One subsystem of B_thetaiotaomicron_VPI5482 (cumbof/muODE), a genome-scale metabolic model of an organism or community that the file does not name: 3 reactions and 5 genes.

1. Chorismate pyruvatemutase, EC 5.4.99.5
   Chorismate => Prephenate  (cytosol)
   Genes: NC_004663_1_4036

2. L-arogenate:2-oxoglutarate aminotransferase, EC 2.6.1.1, 2.6.1.57, 2.6.1.27
   Oxaloacetate + Pretyrosine <=> L-Aspartate + Prephenate  (cytosol)
   Genes: NC_004663_1_2474 or NC_004663_1_3461 or NC_004663_1_3813 or NC_004663_1_754

3. L-arogenate:2-oxoglutarate aminotransferase, EC 2.6.1.79
   2-Oxoglutarate + Pretyrosine <=> L-Glutamate + Prephenate  (cytosol)
   Genes: NC_004663_1_2474 or NC_004663_1_3461

Genes: NC_004663_1_4036, NC_004663_1_2474, NC_004663_1_3461, NC_004663_1_3813, NC_004663_1_754

Subsystem: L-tyrosine biosynthesis II